# Novobiocin biosynthesis - Acinetobacter baumannii BJAB0715
KEGG pathway abab00401
Organism: Acinetobacter baumannii BJAB0715 (Prokaryotes > Bacteria > other Gammaproteobacteria > Acinetobacter)
Genes are placed on KEGG's reference pathway by orthology. The organism may not use every step.
Class: Metabolism > Biosynthesis of other secondary metabolites

Reactions
- L-Tyrosine <=> 3-(4-Hydroxyphenyl)pyruvate. L-Tyrosine + 2-Oxoglutarate <=> 3-(4-Hydroxyphenyl)pyruvate + L-Glutamate (R00734, EC 2.6.1.1, 2.6.1.57, 2.6.1.9). Catalysed by aspartate aminotransferase: BJAB0715_02913; histidinol-phosphate aminotransferase: BJAB0715_00676; aromatic-amino-acid transaminase: BJAB0715_00120.
- Prephenate => 3-(4-Hydroxyphenyl)pyruvate. Prephenate + NAD+ <=> 3-(4-Hydroxyphenyl)pyruvate + CO2 + NADH + H+ (R01728, EC 1.3.1.12). Catalysed by cyclohexadieny/prephenate dehydrogenase / 3-phosphoshikimate 1-carboxyvinyltransferase: BJAB0715_02675.
